Nicotinate and nicotinamide metabolism in an organism or community that the file does not name
Subsystem of Shewanella_SEED_model (YongNie-PKU/GSMM-models), a genome-scale metabolic model of an organism or community that the file does not name. It holds 14 reactions and 15 genes.
The model file names no subsystems; reactions are grouped by the subsystem or pathway that their identifiers have in BiGG, VMH, KEGG or MetaCyc, so a group may be only a fragment of its pathway.

1. NADPH:NAD+ oxidoreductase (B-specific) (rxn00083_c0), EC 1.6.1.1, 1.6.1.2, 1.6.1.3
   NAD + NADPH ⇌ NADH + NADP  (cytosol_0)
   Genes: AAN56724.1

2. ATP:NAD+ 2'-phosphotransferase (rxn00077_c0), EC 2.7.1.23
   ATP + NAD ⇌ NADP + ADP + H+  (cytosol_0)
   Genes: AAN54584.2

3. L aspartate oxygen oxidoreductase (rxn00338_c0), EC 1.4.3.16
   O2 + L-Aspartate → H2O2 + H+ + Iminoaspartate  (cytosol_0)
   Genes: AAN54406.1

4. glycerone phosphate iminosuccinate alkyltransferase cyclizing (rxn02988_c0), EC 2.5.1.72
   Glycerone-phosphate + Iminoaspartate → 2 H2O + Phosphate + Quinolinate  (cytosol_0)
   Genes: AAN55376.1

5. Nicotinate nucleotide pyrophosphate phosphoribosyltransferase carboxylating (rxn02402_c0), EC 2.4.2.19
   H+ + PRPP + Quinolinate → CO2 + PPi + Nicotinate ribonucleotide  (cytosol_0)
   Genes: AFV73510.1

6. Nicotinate D-ribonucleotide phosphohydrolase (rxn02400_c0), EC 3.1.3.5
   H2O + Nicotinate ribonucleotide ⇌ Phosphate + Nicotinate D-ribonucleoside  (cytosol_0)
   Genes: AAN55052.1 or AAN56315.1

7. Nicotinate D-ribonucleoside:orthophosphate ribosyltransferase (rxn01647_c0), EC 2.4.2.1
   Phosphate + Nicotinate D-ribonucleoside ⇌ H+ + Niacin + Ribose 1-phosphate  (cytosol_0)
   Genes: AAN55747.1 or AAN54289.1 or AAN53179.1

8. N-Ribosylnicotinamide:orthophosphate ribosyltransferase (rxn01646_c0), EC 2.4.2.1
   Phosphate + N-Ribosylnicotinamide ⇌ H+ + Nicotinamide + Ribose 1-phosphate  (cytosol_0)
   Genes: (AAN53179.1 or AAN54289.1 or AAN55747.1) or AAN57266.1

9. nicotinamide D ribonucleotide diphosphate phospho alpha D ribosyltransferase (rxn00941_c0), EC 2.4.2.12
   PPi + Nicotinamide ribonucleotide ⇌ PRPP + Nicotinamide  (cytosol_0)
   Genes: AAN55032.1

10. ATP:nicotinamide-nucleotide adenylyltransferase (rxn02155_c0), EC 2.7.7.1, 2.7.7.18
   ATP + Nicotinate ribonucleotide ⇌ PPi + Deamido-NAD  (cytosol_0)
   Genes: AAN54241.1 or AAN54241.1

11. deamido NAD plus ammonia ligase AMP forming (rxn00138_c0), EC 6.3.1.5, 6.3.5.1
   ATP + NH3 + Deamido-NAD → NAD + PPi + AMP + 2 H+  (cytosol_0)
   Genes: AAN55071.1

12. Nicotinamide ribonucleotide phosphohydrolase (rxn01670_c0), EC 3.1.3.5
   H2O + Nicotinamide ribonucleotide → Phosphate + N-Ribosylnicotinamide  (cytosol_0)
   Genes: AAN56315.1 or AAN55052.1

13. ATP:N-ribosylnicotinamide 5'-phosphotransferase (rxn01671_c0), EC 2.7.1.22
   ATP + N-Ribosylnicotinamide ⇌ ADP + H+ + Nicotinamide ribonucleotide  (cytosol_0)
   Genes: AAN56524.1

14. ATP:nicotinamide-nucleotide adenylyltransferase (rxn00105_c0), EC 2.7.7.1, 2.7.7.18
   ATP + Nicotinamide ribonucleotide ⇌ NAD + PPi  (cytosol_0)
   Genes: AAN54241.1